AGORA2 Citrobacter nov ERR2221352: Thiamine metabolism
Organism: Citrobacter nov ERR2221352
9 reactions and 9 genes.

1. 4-amino-5-hydroxymethyl-2-methylpyrimidine synthetase (AHMMPS)
   5-amino-1-(5-phospho-D-ribosyl)imidazole + H2O => 4-Amino-5-hydroxymethyl-2-methylpyrimidine + glycolaldehyde + 0.5 O2 + phosphate  (cytosol)
   Genes: ERR2221352.contigs.RAST.CDS.120

2. hydroxymethylpyrimidine kinase (ATP) (HMPK1), EC 2.7.1.49
   4-Amino-5-hydroxymethyl-2-methylpyrimidine + ATP => 4-Amino-2-methyl-5-phosphomethylpyrimidine + ADP + H+  (cytosol)
   Genes: ERR2221352.contigs.RAST.CDS.4176

3. phosphomethylpyrimidine kinase (PMPK), EC 2.7.4.7
   4-Amino-2-methyl-5-phosphomethylpyrimidine + ATP => 2-Methyl-4-amino-5-hydroxymethylpyrimidine diphosphate + ADP  (cytosol)
   Genes: ERR2221352.contigs.RAST.CDS.4176

4. thiamine-phosphate diphosphorylase (TMPPP), EC 2.5.1.3
   2-Methyl-4-amino-5-hydroxymethylpyrimidine diphosphate + 4-Methyl-5-(2-phosphoethyl)-thiazole + H+ => Diphosphate + Thiamin monophosphate  (cytosol)
   Genes: ERR2221352.contigs.RAST.CDS.119

5. thiamine-phosphate kinase (TMPK), EC 2.7.4.16
   ATP + Thiamin monophosphate => ADP + Thiamine diphosphate  (cytosol)
   Genes: ERR2221352.contigs.RAST.CDS.2174

6. 4-amino-2-methyl-5-phosphomethylpyrimidine synthetase (AMPMS2)
   5-amino-1-(5-phospho-D-ribosyl)imidazole + H2O + NAD+ => 4-Amino-2-methyl-5-phosphomethylpyrimidine + 2 Formate + 3 H+ + NADH  (cytosol)

7. hydroxyethylthiazole kinase (HETZK), EC 2.7.1.50
   4-Methyl-5-(2-hydroxyethyl)-thiazole + ATP => 4-Methyl-5-(2-phosphoethyl)-thiazole + ADP + H+  (cytosol)
   Genes: ERR2221352.contigs.RAST.CDS.4177

8. thiazole phosphate synthesis (THZPSN)
   ATP + L-cysteine + 1-deoxy-D-xylulose 5-phosphate + L-tyrosine => 4-Hydroxy-benzyl alcohol + 4-Methyl-5-(2-phosphoethyl)-thiazole + L-alanine + AMP + CO2 + H2O + H+ + Diphosphate  (cytosol)
   Genes: ERR2221352.contigs.RAST.CDS.118 and ERR2221352.contigs.RAST.CDS.116 and unknown gene and ERR2221352.contigs.RAST.CDS.117 and unknown genes

9. thiamine kinase (TMK), EC 2.7.1.89
   ATP + Thiamin => ADP + H+ + Thiamin monophosphate  (cytosol)
   Genes: ERR2221352.contigs.RAST.CDS.2891